One subsystem of BO (cumbof/muODE), a genome-scale metabolic model of an organism or community that the file does not name: 7 reactions and 4 genes.

reaction | equation | compartment | EC | gene rule | PMID
ATP:L-xylulose 1-phosphotransferase | ATP + L-Lyxulose -> H+ + ADP + L-Xylulose 1-phosphate | cytosol | 2.7.1.5 | CP012938_1_1263 or CP012938_1_3820 | -
L-xylulose 1-phosphate glycolaldehyde-lyase (glycerone-phosphate-forming) | L-Xylulose 1-phosphate <-> Glycerone-phosphate + Glycolaldehyde | cytosol | 4.1.2.19 | CP012938_1_3823 | -
L-Rhamnulose-1-phosphate lactaldehyde-lyase | L-Rhamnulose 1-phosphate <-> Glycerone-phosphate + L-Lactaldehyde | cytosol | 4.1.2.19 | CP012938_1_3823 | -
L-Rhamnose ketol-isomerase | L-Rhamnose <-> L-Rhamnulose | cytosol | 5.3.1.14 | CP012938_1_3821 | -
ATP:L-rhamnulose 1-phosphotransferase | ATP + L-Rhamnulose -> H+ + ADP + L-Rhamnulose 1-phosphate | cytosol | 2.7.1.5 | CP012938_1_1263 or CP012938_1_3820 | -
L-Rhamnose ketol-isomerase | beta-L-Rhamnose <-> L-Rhamnulose | cytosol | 5.3.1.14 | CP012938_1_3821 | -
L-Rhamnose ketol-isomerase | alpha-L-Rhamnose <-> L-Rhamnulose | cytosol | 5.3.1.14 | CP012938_1_3821 | -

Genes: CP012938_1_3823, CP012938_1_1263, CP012938_1_3820, CP012938_1_3821

Subsystem: L-rhamnose degradation I